One subsystem of Serinicoccus-marinus (paromita98/RECONSTRUCTION-OF-GENOME-SCALE-METABOLIC-MODEL), a genome-scale metabolic model of Serinicoccus marinus: 3 reactions and 6 genes.

1. Tryptamine:oxygen oxidoreductase(deaminating)(flavin-containing), EC 1.4.3.4, 1.4.3.9
   H2O + O2 + Tryptamine => H2O2 + NH3 + Indoleacetaldehyde  (cytosol)

2. p-cumic alcohol:NAD+ oxidoreductase, EC 1.2.1.8
   H2O + Betaine aldehyde + NAD => 2 H+ + NADH + BET  (cytosol)
   Genes: NZ_CP043808_1_1169352_1170788 or NZ_CP043808_1_1170896_1172533 or NZ_CP043808_1_118565_117198 or NZ_CP043808_1_1233613_1234986 or NZ_CP043808_1_1243230_1244666 or NZ_CP043808_1_286473_287990

3. p-Cumic alcohol:NADP+ oxidoreductase, EC 1.2.1.8
   H2O + Betaine aldehyde + NADP <=> 2 H+ + NADPH + BET  (cytosol)
   Genes: NZ_CP043808_1_1169352_1170788 or NZ_CP043808_1_1170896_1172533 or NZ_CP043808_1_118565_117198 or NZ_CP043808_1_1233613_1234986 or NZ_CP043808_1_1243230_1244666 or NZ_CP043808_1_286473_287990

Genes: NZ_CP043808_1_1169352_1170788, NZ_CP043808_1_1170896_1172533, NZ_CP043808_1_118565_117198, NZ_CP043808_1_1233613_1234986, NZ_CP043808_1_1243230_1244666, NZ_CP043808_1_286473_287990

Subsystem: beta-alanine biosynthesis I